all_models_refined (auz107/DS_Lab): Pyruvate Metabolism
Organism: Salmonella enterica
11 reactions and 37 genes.

1. acetate kinase, EC 2.7.2.1, 2.7.2.15
   ATP + Acetate <-> ADP + Acetyl-phosphate  (cytosol)
   Genes: STM3242 or STM2337 or STM1883

2. phosphotransacetylase, EC 2.3.1.8
   Phosphate + Acetyl-CoA <-> Coenzyme-A + Acetyl-phosphate  (cytosol)
   Genes: STM2338 or STM2466

3. acetaldehyde dehydrogenase acetylating, EC 1.2.1.10
   Nicotinamide-adenine-dinucleotide + Coenzyme-A + Acetaldehyde <-> H + Nicotinamide-adenine-dinucleotide--reduced + Acetyl-CoA  (cytosol)
   Genes: STM1749 or STM2463

4. D lactate dehydrogenase, EC 1.1.1.28
   Nicotinamide-adenine-dinucleotide + D-Lactate <-> H + Nicotinamide-adenine-dinucleotide--reduced + Pyruvate  (cytosol)
   Genes: STM2167 or STM1647

5. alcohol dehydrogenase ethanol, EC 1.1.1.1, 1.1.1.71
   Nicotinamide-adenine-dinucleotide + Ethanol <-> H + Nicotinamide-adenine-dinucleotide--reduced + Acetaldehyde  (cytosol)
   Genes: STM1627 or STM1567 or STM1749 or STM2461

6. pyruvate formate lyase, EC 2.3.1.54
   Coenzyme-A + Pyruvate -> Acetyl-CoA + Formate  (cytosol)
   Genes: (STM0970 and STM0973) or (STM0970 and STM3241) or (STM4114 and STM4115) or (STM0843 and STM0844)

7. Formate hydrogen lyase
   H + Formate -> CO2 + H2  (cytosol)
   Genes: STM4285 and (STM2847 and STM2848 and STM2849 and STM2850 and STM2851 and STM2852) Closed in the default model.

8. Pyruvate flavodoxin oxidoreductase, EC 1.2.7.-, 1.2.7.1
   H + Coenzyme-A + Pyruvate + flavodoxin-oxidized -> CO2 + Acetyl-CoA + flavodoxin-reduced  (cytosol)
   Genes: (STM0694 and STM1651) or (STM3045 and STM1651)

9. acetyl CoA synthetase, EC 6.2.1.1
   ATP + Coenzyme-A + Acetate -> Diphosphate + AMP + Acetyl-CoA  (cytosol)
   Genes: STM4275

10. oxaloacetate decarboxylase, EC 1.1.1.38, 1.1.1.40, 4.1.1.3
   H + Oxaloacetate -> CO2 + Pyruvate  (cytosol)
   Genes: STM1884

11. oxaloacetate decarboxylase sodium pump
   H [cytosol] + 2 Sodium [cytosol] + Oxaloacetate [cytosol] -> CO2 [cytosol] + Pyruvate [cytosol] + 2 Sodium [periplasm]
   Genes: (STM0054 and STM0055 and STM0056) or (STM3351 and STM3352 and STM3353)

Genes: STM1749, STM2463, STM3242, STM2337, STM1883, STM4275, STM4285, STM2847, STM2848, STM2849, STM2850, STM2851, STM2852, STM2167, STM1647, STM1884, STM0970, STM0973, STM3241, STM4114, STM4115, STM0843, STM0844, STM2338, STM2466, STM1627, STM1567, STM2461, STM0054, STM0055, STM0056, STM3351, STM3352, STM3353, STM0694, STM1651, STM3045